Inositol phosphate metabolism in an organism or community that the file does not name
Subsystem of 435590.9.PATRIC.KEGGprot.bhi (csbl/cdifficile_diet_interactions), a genome-scale metabolic model of an organism or community that the file does not name. It holds 5 reactions and 6 genes.
The model file names no subsystems; reactions are grouped by the subsystem or pathway that their identifiers have in BiGG, VMH, KEGG or MetaCyc, so a group may be only a fragment of its pathway.
Gene identifiers with a prefix, such as bthu:YBT1518_19750, appear to be sequence matches in KEGG and can belong to other species.

- scyllo-Inositol + NADP <-> 2-Inosose + NADPH + H+ in the cytosol. scyllo-inositol:NADP+ oxidoreductase (EC 1.1.1.-, 1.1.1.371), encoded by bthu:YBT1518_19750 or lby:Lbys_1027.
- scyllo-Inositol + NAD <-> NADH + H+ + 2-Inosose in the cytosol. Scyllo-Inositol:Nad+ Oxidoreductase (EC 1.1.1.-, 1.1.1.370), encoded by psac:PSM36_1243.
- Inositol 1-phosphate + H2O -> L-Inositol + Phosphate in the cytosol. 1D-myo-Inositol 1-phosphate phosphohydrolase (EC 3.1.3.25), encoded by bvu:BVU_3325 or bvu:BVU_4035.
- Inositol 4-phosphate + H2O -> Phosphate + L-Inositol in the cytosol. 1D-myo-Inositol 4-phosphate phosphohydrolase (EC 3.1.3.25), encoded by bvu:BVU_3325 or bvu:BVU_4035.
- (+)-chiro-inositol + NAD <-> (2R,3R,4S,5S,6R)-2,3,4,5,6-pentahydroxycyclohexanone + NADH + H+ in the cytosol. D-Chiro-Inositol:Nad+ Oxidoreductase (EC 1.1.1.18, 1.1.1.369), encoded by saci:Sinac_5086.

Genes: bthu:YBT1518_19750, lby:Lbys_1027, bvu:BVU_3325, bvu:BVU_4035, psac:PSM36_1243, saci:Sinac_5086